One subsystem of KBase model GCF_000021925.1, a genome-scale metabolic model of Desulfitobacterium hafniense DCB-2: 4 reactions and 9 genes.
The model file names no subsystems; reactions are grouped by the subsystem or pathway that their identifiers have in BiGG, VMH, KEGG or MetaCyc, so a group may be only a fragment of its pathway.

1. 2C-methyl-D-erythritol 2,4 cyclodiphosphate dehydratase
   NADH + H+ + 2-C-methyl-D-erythritol2-4-cyclodiphosphate -> H2O + NAD + 1-Hydroxy-2-methyl-2-butenyl 4-diphosphate  (cytosol)
   Genes: DHAF_RS18470

2. thiazole phosphate synthesis
   ATP + L-Tyrosine + L-Cysteine + 1-deoxy-D-xylulose5-phosphate -> H2O + CO2 + PPi + AMP + L-Alanine + 2 H+ + 4-Methyl-5--2-phosphoethyl-thiazole + 4-Hydroxy-benzylalcohol  (cytosol)
   Genes: DHAF_RS19525 and DHAF_RS20495 and DHAF_RS04075 and DHAF_RS06120 and DHAF_RS20500 and DHAF_RS05200 and DHAF_RS17860

3. Cobalt-precorrin-2 C(20)-methyltransferase, EC 2.1.1.151
   S-Adenosyl-L-methionine + 2 H+ + Cobalt-precorrin 2 <-> S-Adenosyl-homocysteine + Cobalt-precorrin 3  (cytosol)
   Genes: DHAF_RS06500

4. S-adenosylmethione:2-demethylmenaquinone methyltransferase
   S-Adenosyl-L-methionine + 2-Demethylmenaquinone 8 -> S-Adenosyl-homocysteine + H+ + Menaquinone 8  (cytosol)

Subsystem: Cofactor and Prosthetic Group Biosynthesis